One subsystem of I48 (AGStecher/OMM12-Resource), a genome-scale metabolic model of Bacteroides caecimuris: 3 reactions and 5 genes.

- H+ + Malonyl-CoA => CO2 + Acetyl-CoA in the cytosol. malonyl-CoA carboxy-lyase (acetyl-CoA-forming) (EC 4.1.1.9), encoded by QQR15662_1.
- Methylmalonyl-CoA => CO2 + Propionyl-CoA in the cytosol. Methylmalonyl-CoA carboxy-lyase (EC 4.1.1.9), encoded by QQR15662_1.
- H+ + L-methylmalonyl-CoA => CO2 + Propionyl-CoA in the cytosol. methylmalonyl-CoA carboxy-lyase (EC 4.1.1.9), encoded by (QQR15662_1 or QQR16733_1 or QQR16832_1) and (QQR16823_1 or QQR16829_1).

Genes: QQR15662_1, QQR16733_1, QQR16832_1, QQR16823_1, QQR16829_1

Subsystem: tetracenomycin C biosynthesis